A KEGG organism pathway
Organism: Asticcacaulis sp. MM231 (Prokaryotes > Bacteria > Alphaproteobacteria > Asticcacaulis)
Derived from the reference map by orthology, which does not show that the pathway is active here.
Only part of this genome's gene assignments is listed here.

[Interactions and regulation (reference wiring, genes placed by orthology)]
- UDPMurNAc(oyl-L-Ala-D-gamma-Glu-L-Lys-D-Ala-D-Ala) inhibits ampR.
- nagZ_2 indirectly inhibits ampR.
- smeA inhibits beta-Lactam antibiotics.
- beta-Lactam antibiotics inhibits mtgA_1/mrcA, mrdA, ftsI and the complex of mdtC group (mdtC, acrB_1, arpB, acrB_2) + mdtA_2 group (mdtA_2, acrE, mdtA_4, acrA_2) + bepC group (bepC, ttgC_1, ttgC_2, oprM_1, oprM_2, oprM_3).

[Genes]
- nagZ_2 (MMA231_01627): beta-N-acetylhexosaminidase [K01207; EC 3.2.1.52]
- mdtA_2 (MMA231_01295): membrane fusion protein, multidrug efflux system [K03585]
- acrE (MMA231_02243): membrane fusion protein, multidrug efflux system [K03585]
- mdtA_4 (MMA231_03279): membrane fusion protein, multidrug efflux system [K03585]
- acrA_2 (MMA231_03475): membrane fusion protein, multidrug efflux system [K03585]
- ftsI (MMA231_00995): cell division protein FtsI (penicillin-binding protein 3) [K03587; EC 3.4.16.4]
- mtgA_1 (MMA231_00012): penicillin-binding protein 1A [K05366; EC 2.4.99.28, 3.4.16.4]
- mrcA (MMA231_01814): penicillin-binding protein 1A [K05366; EC 2.4.99.28, 3.4.16.4]
- mrdA (MMA231_02955): penicillin-binding protein 2 [K05515; EC 3.4.16.4]
- bepC (MMA231_01683): outer membrane protein [K12340]
- smeA (MMA231_02427): beta-lactamase class A [K17836; EC 3.5.2.6]
- ampR (MMA231_03752): LysR family transcriptional regulator, regulator of gene expression of beta-lactamase [K17850]
- mdtC (MMA231_01296): multidrug efflux pump [K18138]
- acrB_1 (MMA231_02242): multidrug efflux pump [K18138]
- arpB (MMA231_03280): multidrug efflux pump [K18138]
- acrB_2 (MMA231_03476): multidrug efflux pump [K18138]
- ttgC_1 (MMA231_00565): outer membrane protein, multidrug efflux system [K18139]
- ttgC_2 (MMA231_00620): outer membrane protein, multidrug efflux system [K18139]
- oprM_1 (MMA231_02241): outer membrane protein, multidrug efflux system [K18139]
- oprM_2 (MMA231_02718): outer membrane protein, multidrug efflux system [K18139]
- oprM_3 (MMA231_03477): outer membrane protein, multidrug efflux system [K18139]
- rtcB_1 (MMA231_02554): release factor H-coupled RctB family protein [K18148]

The pathway described above: beta-Lactam resistance - Asticcacaulis sp. MM231
KEGG pathway astm01501
Class: Human Diseases > Drug resistance: antimicrobial
